One subsystem of C_beijerinckii_791 (DriesClose/Validation-PaRMMoSaHN), a genome-scale metabolic model of an organism or community that the file does not name: 4 reactions and 4 genes.

1. Ethanol:NADP+ oxidoreductase, EC 1.1.1.2
   NADP + Ethanol <=> H+ + NADPH + Acetaldehyde  (cytosol)
   Genes: HFBJIN_09995 or HFBJIN_12605
   KEGG R00746; MetaNetX MNXR95726

2. Glycerol:NADP+ oxidoreductase, EC 1.1.1.2
   NADP + Glycerol <=> H+ + NADPH + D-Glyceraldehyde  (cytosol)
   Genes: HFBJIN_09995 or HFBJIN_12605 or HFBJIN_18060 or HFBJIN_19080
   KEGG R01041; MetaNetX MNXR95711

3. indole-3-ethanol:NADP+ oxidoreductase, EC 1.1.1.2
   NADP + Tryptophol <=> H+ + NADPH + Indoleacetaldehyde  (cytosol)
   Genes: HFBJIN_09995 or HFBJIN_12605
   KEGG R02680; MetaNetX MNXR107662

4. 6-Hydroxyhexanoate:NADP+ oxidoreductase, EC 1.1.1.2
   NADP + 6-Hydroxyhexanoate <=> H+ + NADPH + 6-Oxohexanoate  (cytosol)
   Genes: HFBJIN_09995 or HFBJIN_12605
   KEGG R05231; MetaNetX MNXR109407

Subsystem: erythritol biosynthesis I